# Metabolic pathways - Tritonibacter mobilis (part 6 of 8)
KEGG pathway rmb01100
Organism: Tritonibacter mobilis (Prokaryotes > Bacteria > Alphaproteobacteria > Tritonibacter)
Genes are placed on KEGG's reference pathway by orthology. The organism may not use every step.

Further reactions
  L-Arogenate <=> L-Tyrosine. L-Arogenate + NAD+ <=> L-Tyrosine + CO2 + NADH + H+ (R00732, EC 1.3.1.43). Catalysed by cyclohexadieny/prephenate dehydrogenase: K529_003380.
  L-Arogenate <=> L-Phenylalanine. L-Arogenate <=> L-Phenylalanine + H2O + CO2 (R00691, EC 4.2.1.51). Catalysed by prephenate dehydratase: K529_012265.
  D-Glucose 1-phosphate <=> D-Glucose 6-phosphate (R08639, EC 5.4.2.2). Catalysed by phosphomannomutase / phosphoglucomutase: K529_010115.
  D-Arginine <=> 5-Guanidino-2-oxopentanoate. D-Arginine + Acceptor + H2O <=> 5-Guanidino-2-oxopentanoate + Ammonia + Reduced acceptor (R11018, EC 1.4.99.6). Catalysed by D-arginine dehydrogenase: K529_002215.
  GDP-4-dehydro-6-deoxy-D-mannose <=> GDP-L-fucose. GDP-L-fucose + NADP+ <=> GDP-4-dehydro-6-deoxy-D-mannose + NADPH + H+ (R05692, EC 1.1.1.271). Catalysed by GDP-L-fucose synthase: K529_022945.
  UDP-glucuronate <=> UDP-D-galacturonate (R01385, EC 5.1.3.6). Catalysed by UDP-glucuronate 4-epimerase: K529_022755.
  Hexadecanoic acid <=> Palmitoyl-CoA. ATP + Hexadecanoic acid + CoA <=> AMP + Palmitoyl-CoA + Diphosphate (R01280, EC 6.2.1.3). Catalysed by long-chain-fatty-acid---CoA ligase: K529_000635.
  Ubiquinone + NADH + H+ => Ubiquinol + NAD+. Ubiquinone + NADH + H+ + 4 H+ <=> Ubiquinol + NAD+ + 4 H+ (R11945, EC 7.1.1.2). Catalysed by NADH-quinone oxidoreductase subunit B: K529_009625; NADH-quinone oxidoreductase subunit C: K529_009620; NADH-quinone oxidoreductase subunit D: K529_009615; NADH-quinone oxidoreductase subunit E: K529_009605; NADH-quinone oxidoreductase subunit F: K529_009590; NADH-quinone oxidoreductase subunit G: K529_009575; NADH-quinone oxidoreductase subunit H: K529_009565; NADH-quinone oxidoreductase subunit I: K529_009560; NADH-quinone oxidoreductase subunit J: K529_009550; NADH-quinone oxidoreductase subunit K: K529_009545; NADH-quinone oxidoreductase subunit L: K529_009540; NADH-quinone oxidoreductase subunit M: K529_009535; NADH-quinone oxidoreductase subunit N: K529_009530.
  D-Ribose 5-phosphate <=> 5-Phospho-alpha-D-ribose 1-diphosphate. ATP + D-Ribose 5-phosphate <=> AMP + 5-Phospho-alpha-D-ribose 1-diphosphate (R01049, EC 2.7.6.1). Catalysed by ribose-phosphate pyrophosphokinase: K529_003490.
  2-Oxoadipate <=> Glutaryl-CoA. 2-Oxoadipate + CoA + NAD+ <=> Glutaryl-CoA + CO2 + NADH + H+ (R01933, EC 1.2.1.-). Catalysed by dihydrolipoyl dehydrogenase: K529_007910, K529_013600, K529_020665; 2-oxoglutarate dehydrogenase E2 component (dihydrolipoamide succinyltransferase): K529_020690.
  Malonyl-[acyl-carrier protein] + Hexadecanoyl-[acp] <=> 3-Oxostearoyl-[acp]. Hexadecanoyl-[acp] + Malonyl-[acyl-carrier protein] <=> 3-Oxostearoyl-[acp] + Acyl-carrier protein + CO2 (R07762, EC 2.3.1.179, 2.3.1.41). Catalysed by 3-oxoacyl-[acyl-carrier-protein] synthase I: K529_018205; 3-oxoacyl-[acyl-carrier-protein] synthase II: K529_008115.
  3-Oxostearoyl-[acp] <=> (3R)-3-Hydroxyoctadecanoyl-[acyl-carrier protein]. 3-Oxostearoyl-[acp] + NADPH + H+ <=> (3R)-3-Hydroxyoctadecanoyl-[acyl-carrier protein] + NADP+ (R07763, EC 1.1.1.100). Catalysed by 3-oxoacyl-[acyl-carrier protein] reductase: K529_005155, K529_008130, K529_008360.
  (3R)-3-Hydroxyoctadecanoyl-[acyl-carrier protein] <=> (2E)-Octadecenoyl-[acp]. (3R)-3-Hydroxyoctadecanoyl-[acyl-carrier protein] <=> (2E)-Octadecenoyl-[acp] + H2O (R07764, EC 2.3.1.-, 4.2.1.-). Catalysed by 3-hydroxyacyl-[acyl-carrier-protein] dehydratase: K529_006545.
  (2E)-Octadecenoyl-[acp] <=> Octadecanoyl-[acyl-carrier protein]. (2E)-Octadecenoyl-[acp] + NADH + H+ <=> Octadecanoyl-[acyl-carrier protein] + NAD+ (R07765, EC 1.3.1.9). Catalysed by enoyl-[acyl-carrier protein] reductase I: K529_007645, K529_018210.
  Octanoic acid <=> [Lipoyl-carrier protein E2]-N6-octanoyl-L-lysine. ATP + Octanoic acid + Lipoyl-carrier protein E2 <=> [Lipoyl-carrier protein E2]-N6-octanoyl-L-lysine + AMP + Diphosphate (R12429, EC 6.3.1.20). Catalysed by lipoate---protein ligase: K529_018705.
  Retinol <=> Retinal. Retinol + NAD+ <=> Retinal + NADH + H+ (R02124, EC 1.1.1.1). Catalysed by S-(hydroxymethyl)glutathione dehydrogenase / alcohol dehydrogenase: K529_010880; alcohol dehydrogenase, propanol-preferring: K529_000235.
  CoA <=> Acyl-carrier protein. CoA + Apo-[acyl-carrier protein] <=> Adenosine 3',5'-bisphosphate + Acyl-carrier protein (R01625, EC 2.7.8.7, 2.7.8.-). Catalysed by holo-[acyl-carrier protein] synthase: K529_012300; 4'-phosphopantetheinyl transferase: K529_022055.
  Pantetheine 4'-phosphate <=> Dephospho-CoA. Dephospho-CoA + H2O <=> Pantetheine 4'-phosphate + AMP (R03036, EC 3.6.1.9). Catalysed by nucleoside triphosphate diphosphatase: K529_008715.
  Acetyl-CoA <=> Malonyl-CoA. Malonyl-CoA <=> Acetyl-CoA + CO2 (R00233, EC 4.1.1.9). Catalysed by malonyl-CoA decarboxylase: K529_018605.
  Acetoacetyl-CoA <=> Acetoacetate. Succinyl-CoA + Acetoacetate <=> Succinate + Acetoacetyl-CoA (R00410, EC 2.8.3.5). Catalysed by 3-oxoacid CoA-transferase subunit A: K529_011160; 3-oxoacid CoA-transferase subunit B: K529_011165.
  Acetoacetyl-CoA <=> (S)-3-Hydroxybutanoyl-CoA. (S)-3-Hydroxybutanoyl-CoA + NADP+ <=> Acetoacetyl-CoA + NADPH + H+ (R01976, EC 1.1.1.157). Catalysed by 3-hydroxybutyryl-CoA dehydrogenase: K529_000775.
  (S)-3-Hydroxybutanoyl-CoA <=> (R)-3-Hydroxybutanoyl-CoA (R03276, EC 5.1.2.3). Catalysed by 3-hydroxyacyl-CoA dehydrogenase / enoyl-CoA hydratase / 3-hydroxybutyryl-CoA epimerase: K529_005765.
  (R)-3-Hydroxybutanoyl-CoA <=> Poly-beta-hydroxybutyrate. n (R)-3-Hydroxybutanoyl-CoA <=> Poly-beta-hydroxybutyrate + n CoA (R04254, EC 2.3.1.304). Catalysed by poly[(R)-3-hydroxyalkanoate] polymerase subunit PhaC: K529_021350.
  Poly-beta-hydroxybutyrate <=> (R)-3-((R)-3-Hydroxybutanoyloxy)butanoate. Poly-beta-hydroxybutyrate + H2O <=> Poly[(R)-3-hydroxybutanoate]x + (R)-3-((R)-3-Hydroxybutanoyloxy)butanoate (R05118, EC 3.1.1.75). Catalysed by poly(3-hydroxybutyrate) depolymerase: K529_021345.
  3-Oxopropanoate <=> beta-Alanine. beta-Alanine + 2-Oxoglutarate <=> 3-Oxopropanoate + L-Glutamate (R00908, EC 2.6.1.19). Catalysed by 4-aminobutyrate aminotransferase: K529_021075.
  Methylmalonate <=> (R)-Methylmalonyl-CoA. Methylmalonate + CoA + ATP <=> (R)-Methylmalonyl-CoA + AMP + Diphosphate (R03383, EC 6.2.1.-). Catalysed by malonyl-CoA/methylmalonyl-CoA synthetase: K529_018600.
  Propanoyl-CoA <=> 2-Methylacetoacetyl-CoA. Propanoyl-CoA + Acetyl-CoA <=> CoA + 2-Methylacetoacetyl-CoA (R00927, EC 2.3.1.16). Catalysed by acetyl-CoA acyltransferase: K529_001570.
  Propanoyl-CoA <=> Enzyme N6-(S-propyldihydrolipoyl)lysine. Propanoyl-CoA + Enzyme N6-(dihydrolipoyl)lysine <=> CoA + Enzyme N6-(S-propyldihydrolipoyl)lysine (R10998, EC 2.3.1.168). Catalysed by 2-oxoisovalerate dehydrogenase E2 component (dihydrolipoyl transacylase): K529_013605.
  Glyoxylate + L-Aspartate <=> Oxaloacetate + Glycine. Glycine + Oxaloacetate <=> Glyoxylate + L-Aspartate (R00373, EC 2.6.1.35). Catalysed by glycine---oxaloacetate transaminase: K529_013195.
  L-Glutamate <=> L-Glutamine. L-Glutamine + H2O <=> L-Glutamate + Ammonia (R00256, EC 3.5.1.2, 6.3.5.5). Catalysed by carbamoyl-phosphate synthase large subunit: K529_010215; carbamoyl-phosphate synthase small subunit: K529_002405; phosphoribosylformylglycinamidine synthase subunit PurQ / glutaminase: K529_006250.
  L-Glutamate <=> D-Glutamate (R00260, EC 5.1.1.3). Catalysed by glutamate racemase: K529_007770.
  2-Oxoglutarate <=> L-Glutamate. 2 L-Glutamate + NADP+ <=> L-Glutamine + 2-Oxoglutarate + NADPH + H+ (R00114, EC 1.4.1.13). Catalysed by glutamate synthase (NADPH) large chain: K529_013780; glutamate synthase (NADPH) small chain: K529_013785.
  L-Glutamate <=> (S)-1-Pyrroline-5-carboxylate. (S)-1-Pyrroline-5-carboxylate + NAD+ + 2 H2O <=> L-Glutamate + NADH + H+ (R00707, EC 1.2.1.88). Catalysed by RHH-type transcriptional regulator, proline utilization regulon repressor / proline dehydrogenase / delta 1-pyrroline-5-carboxylate dehydrogenase: K529_015575.
  2-Oxoglutarate <=> L-Glutamate. L-Glutamate + NAD+ + H2O <=> 2-Oxoglutarate + Ammonia + NADH + H+ (R00243, EC 1.4.1.3). Catalysed by glutamate dehydrogenase (NAD(P)+): K529_003150.
  (4R)-4-Hydroxy-2-oxoglutarate <=> L-erythro-4-Hydroxyglutamate. L-erythro-4-Hydroxyglutamate + 2-Oxoglutarate <=> (4R)-4-Hydroxy-2-oxoglutarate + L-Glutamate (R05052, EC 2.6.1.1). Catalysed by aspartate aminotransferase: K529_021255; aspartate aminotransferase: K529_012670.
  L-erythro-4-Hydroxyglutamate <=> L-1-Pyrroline-3-hydroxy-5-carboxylate. L-1-Pyrroline-3-hydroxy-5-carboxylate + NAD+ + 2 H2O <=> L-erythro-4-Hydroxyglutamate + NADH + H+ (R04444, EC 1.2.1.88). Catalysed by RHH-type transcriptional regulator, proline utilization regulon repressor / proline dehydrogenase / delta 1-pyrroline-5-carboxylate dehydrogenase: K529_015575.
  L-erythro-4-Hydroxyglutamate <=> L-1-Pyrroline-3-hydroxy-5-carboxylate. L-1-Pyrroline-3-hydroxy-5-carboxylate + NADP+ + 2 H2O <=> L-erythro-4-Hydroxyglutamate + NADPH + H+ (R04445, EC 1.2.1.88). Catalysed by RHH-type transcriptional regulator, proline utilization regulon repressor / proline dehydrogenase / delta 1-pyrroline-5-carboxylate dehydrogenase: K529_015575.
  L-erythro-4-Hydroxyglutamate <=> L-4-Hydroxyglutamate semialdehyde. L-erythro-4-Hydroxyglutamate + NADH + H+ <=> L-4-Hydroxyglutamate semialdehyde + NAD+ + H2O (R05051, EC 1.2.1.88). Catalysed by RHH-type transcriptional regulator, proline utilization regulon repressor / proline dehydrogenase / delta 1-pyrroline-5-carboxylate dehydrogenase: K529_015575.
  (4R)-4-Hydroxy-2-oxoglutarate <=> L-erythro-4-Hydroxyglutamate. D-Aspartate + (4R)-4-Hydroxy-2-oxoglutarate <=> Oxaloacetate + L-erythro-4-Hydroxyglutamate (R05053, EC 2.6.1.21). Catalysed by D-alanine transaminase: K529_018945.
  Glyoxylate <=> Glycolate. Glycolate + Acceptor <=> Glyoxylate + Reduced acceptor (R00476, EC 1.1.99.14). Catalysed by glycolate dehydrogenase FAD-linked subunit: K529_011985; glycolate dehydrogenase FAD-binding subunit: K529_011980; glycolate dehydrogenase iron-sulfur subunit: K529_011970.
  L-Serine + Glyoxylate <=> Glycine + Hydroxypyruvate. L-Serine + Pyruvate <=> Hydroxypyruvate + L-Alanine (R00585, EC 2.6.1.51). Catalysed by alanine-glyoxylate transaminase / serine-glyoxylate transaminase / serine-pyruvate transaminase: K529_004155.
  Hydroxypyruvate <=> 2-Hydroxy-3-oxopropanoate (R01394, EC 5.3.1.22). Catalysed by hydroxypyruvate isomerase: K529_012675.
  Glycine <=> L-2-Amino-3-oxobutanoic acid. Acetyl-CoA + Glycine <=> CoA + L-2-Amino-3-oxobutanoic acid (R00371, EC 2.3.1.29). Catalysed by glycine C-acetyltransferase: K529_015390.
  Glycine <=> L-Threonine. L-Threonine <=> Glycine + Acetaldehyde (R00751, EC 4.1.2.48). Catalysed by threonine aldolase: K529_018305.
  L-Threonine <=> L-2-Amino-3-oxobutanoic acid. L-Threonine + NAD+ <=> L-2-Amino-3-oxobutanoic acid + NADH + H+ (R01465, EC 1.1.1.103). Catalysed by threonine 3-dehydrogenase: tdh (K529_015385).
  Pyruvate <=> (S)-Lactate. (S)-Lactate + 2 Ferricytochrome c <=> Pyruvate + 2 Ferrocytochrome c + 2 H+ (R00196, EC 1.1.2.3). Catalysed by L-lactate dehydrogenase (cytochrome): lldD (K529_018035).
  Acetate <=> Acetyl adenylate. ATP + Acetate <=> Diphosphate + Acetyl adenylate (R00316, EC 6.2.1.1). Catalysed by acetyl-CoA synthetase: K529_009660.
  Acetyl adenylate <=> Acetyl-CoA. Acetyl adenylate + CoA <=> AMP + Acetyl-CoA (R00236, EC 6.2.1.1). Catalysed by acetyl-CoA synthetase: K529_009660.
  Acetaldehyde <=> Acetate. Acetaldehyde + NAD+ + H2O <=> Acetate + NADH + H+ (R00710, EC 1.2.1.3). Catalysed by aldehyde dehydrogenase (NAD+): K529_000435, K529_000550, K529_009330, K529_019960.
  Acetaldehyde <=> Acetate. Acetaldehyde + NADP+ + H2O <=> Acetate + NADPH + H+ (R00711, EC 1.2.1.-). Catalysed by aldehyde dehydrogenase: K529_020250.
  Methylphosphonate <=> alpha-D-Ribose 1-methylphosphonate 5-triphosphate. ATP + Methylphosphonate <=> alpha-D-Ribose 1-methylphosphonate 5-triphosphate + Adenine (R10185, EC 2.7.8.37). Catalysed by alpha-D-ribose 1-methylphosphonate 5-triphosphate synthase subunit PhnL: K529_017120; alpha-D-ribose 1-methylphosphonate 5-triphosphate synthase subunit PhnI: K529_017140; alpha-D-ribose 1-methylphosphonate 5-triphosphate synthase subunit PhnH: K529_017145; alpha-D-ribose 1-methylphosphonate 5-triphosphate synthase subunit PhnG: K529_017150.
  alpha-D-Ribose 1-methylphosphonate 5-triphosphate <=> alpha-D-Ribose 1-methylphosphonate 5-phosphate. alpha-D-Ribose 1-methylphosphonate 5-triphosphate + H2O <=> alpha-D-Ribose 1-methylphosphonate 5-phosphate + Diphosphate (R10186, EC 3.6.1.63). Catalysed by alpha-D-ribose 1-methylphosphonate 5-triphosphate diphosphatase: K529_010365, K529_017105.
  alpha-D-Ribose 1-methylphosphonate 5-phosphate <=> alpha-D-Ribose 1,2-cyclic phosphate 5-phosphate. alpha-D-Ribose 1-methylphosphonate 5-phosphate + S-Adenosyl-L-methionine + Reduced acceptor <=> alpha-D-Ribose 1,2-cyclic phosphate 5-phosphate + Methane + L-Methionine + 5'-Deoxyadenosine + Acceptor (R10204, EC 4.7.1.1). Catalysed by alpha-D-ribose 1-methylphosphonate 5-phosphate C-P lyase: K529_017135.
  alpha-D-Ribose 1,2-cyclic phosphate 5-phosphate <=> D-Ribose 1,5-bisphosphate. alpha-D-Ribose 1,2-cyclic phosphate 5-phosphate + H2O <=> D-Ribose 1,5-bisphosphate (R10205, EC 3.1.4.55). Catalysed by phosphoribosyl 1,2-cyclic phosphate phosphodiesterase: K529_019590.
  D-Ribose 1,5-bisphosphate <=> 5-Phospho-alpha-D-ribose 1-diphosphate. D-Ribose 1,5-bisphosphate + ATP <=> 5-Phospho-alpha-D-ribose 1-diphosphate + ADP (R06836, EC 2.7.4.23). Catalysed by ribose 1,5-bisphosphokinase: K529_017115.
  Pyruvate <=> (R)-Lactate. (R)-Lactate + 2 Ferricytochrome c <=> Pyruvate + 2 Ferrocytochrome c + 2 H+ (R00197, EC 1.1.2.4). Catalysed by D-lactate dehydrogenase (cytochrome): K529_002185.
  Pyruvate <=> Acetyl-CoA. Pyruvate + CoA + NAD+ <=> Acetyl-CoA + CO2 + NADH + H+ (R00209, EC 1.2.1.104). Catalysed by pyruvate dehydrogenase E1 component subunit alpha: K529_007995; pyruvate dehydrogenase E1 component subunit beta: K529_008000; pyruvate dehydrogenase E1 component: K529_013390, K529_016535; dihydrolipoyl dehydrogenase: K529_007910, K529_013600, K529_020665; pyruvate dehydrogenase E2 component (dihydrolipoyllysine-residue acetyltransferase): K529_008005.
  Pyruvate <=> L-Cysteine. L-Cysteine + H2O <=> Hydrogen sulfide + Pyruvate + Ammonia (R00782, EC 4.4.1.13). Catalysed by cysteine-S-conjugate beta-lyase: K529_012400.
  L-Cystine <=> Thiocysteine. L-Cystine + H2O <=> Pyruvate + Ammonia + Thiocysteine (R02408, EC 4.4.1.13). Catalysed by cysteine-S-conjugate beta-lyase: K529_012400.
  L-Cysteate <=> 3-Sulfopyruvate. L-Cysteate + 2-Oxoglutarate <=> 3-Sulfopyruvate + L-Glutamate (R02433, EC 2.6.1.1). Catalysed by aspartate aminotransferase: K529_021255; aspartate aminotransferase: K529_012670.
  Pyruvate <=> D-Alanine. D-Alanine + 2-Oxoglutarate <=> Pyruvate + D-Glutamate (R01148, EC 2.6.1.21). Catalysed by D-alanine transaminase: K529_018945.
  D-Alanine <=> D-Alanyl-D-alanine. ATP + 2 D-Alanine <=> ADP + Orthophosphate + D-Alanyl-D-alanine (R01150, EC 6.3.2.4). Catalysed by D-alanine-D-alanine ligase: K529_009905.
  D-Alanine <=> O-D-Alanyl-poly(ribitol phosphate). ATP + D-Alanine + Poly(ribitol phosphate) <=> AMP + Diphosphate + O-D-Alanyl-poly(ribitol phosphate) (R02718, EC 6.1.1.13). Catalysed by D-alanine--poly(phosphoribitol) ligase subunit 1: K529_022005, K529_022015.
  Pyruvate <=> D-Alanine. D-Amino acid + Pyruvate <=> 2-Oxo acid + D-Alanine (R01344, EC 2.6.1.21). Catalysed by D-alanine transaminase: K529_018945.
  Pyruvate <=> Mercaptopyruvate. Mercaptopyruvate + Thioredoxin <=> Hydrogen sulfide + Pyruvate + Thioredoxin disulfide (R03105, EC 2.8.1.2). Catalysed by thiosulfate/3-mercaptopyruvate sulfurtransferase: sseA (K529_012665).
  3-Sulfinylpyruvate <=> 3-Sulfino-L-alanine. 3-Sulfino-L-alanine + 2-Oxoglutarate <=> 3-Sulfinylpyruvate + L-Glutamate (R02619, EC 2.6.1.1). Catalysed by aspartate aminotransferase: K529_021255; aspartate aminotransferase: K529_012670.
  L-Cysteine + [Enzyme]-cysteine <=> [Enzyme]-S-sulfanylcysteine. [Enzyme]-cysteine + L-Cysteine <=> [Enzyme]-S-sulfanylcysteine + L-Alanine (R07460, EC 2.8.1.7). Catalysed by cysteine desulfurase: K529_007165.
  Sulfoacetaldehyde <=> Acetyl phosphate. Sulfoacetaldehyde + Orthophosphate <=> Acetyl phosphate + Sulfite (R05651, EC 2.3.3.15). Catalysed by sulfoacetaldehyde acetyltransferase: K529_018345.
  Taurine <=> Sulfoacetaldehyde. Taurine + Pyruvate <=> Sulfoacetaldehyde + L-Alanine (R05652, EC 2.6.1.77). Catalysed by taurine-pyruvate aminotransferase: K529_018320.
  Mercaptopyruvate <=> L-Cysteine. L-Cysteine + 2-Oxoglutarate <=> Mercaptopyruvate + Glutamate (R00896, EC 2.6.1.1). Catalysed by aspartate aminotransferase: K529_021255; aspartate aminotransferase: K529_012670.
  Phosphoenolpyruvate <=> Pyruvate. Nucleoside triphosphate + Pyruvate <=> NDP + Phosphoenolpyruvate (R02320, EC 2.7.1.40). Catalysed by pyruvate kinase: K529_012050.
  Phosphoenolpyruvate <=> Enolpyruvoyl-2-diphospho-5'-guanosine. Phosphoenolpyruvate + GTP <=> Enolpyruvoyl-2-diphospho-5'-guanosine + Diphosphate (R12646, EC 2.7.7.105). Catalysed by 2-phospho-L-lactate/phosphoenolpyruvate guanylyltransferase: K529_001410.
  Enolpyruvoyl-2-diphospho-5'-guanosine <=> Dehydro coenzyme F420-0. Enolpyruvoyl-2-diphospho-5'-guanosine + 7,8-Didemethyl-8-hydroxy-5-deazariboflavin <=> GMP + Dehydro coenzyme F420-0 (R12648, EC 2.7.8.28). Catalysed by LPPG:FO 2-phospho-L-lactate transferase: K529_001415.
  Oxaloacetate <=> L-Aspartate. L-Aspartate + H2O + Oxygen <=> Oxaloacetate + Ammonia + Hydrogen peroxide (R00357, EC 1.4.3.16). Catalysed by L-aspartate oxidase: K529_002615.
  Glycine + Glyoxylate <=> D-erythro-3-Hydroxyaspartate. D-erythro-3-Hydroxyaspartate <=> Glycine + Glyoxylate (R09718, EC 4.1.3.41). Catalysed by 3-hydroxy-D-aspartate aldolase: K529_013205.
  D-erythro-3-Hydroxyaspartate <=> Iminoaspartate. D-erythro-3-Hydroxyaspartate <=> Iminoaspartate + H2O (R13464, EC 4.2.1.184). Catalysed by (3S)-3-hydroxy-D-aspartate dehydratase: K529_013200.
  Glyoxylate <=> Glycolate. Glycolate + NAD+ <=> Glyoxylate + NADH + H+ (R00717, EC 1.1.1.26). Catalysed by glyoxylate reductase: K529_002175.
  2-Oxoglutarate <=> Succinyl-CoA. 2-Oxoglutarate + CoA + NAD+ <=> Succinyl-CoA + CO2 + NADH + H+ (R08549, EC 1.2.1.105). Catalysed by 2-oxoglutarate dehydrogenase E1 component: sucA; dihydrolipoyl dehydrogenase: K529_007910, K529_013600, K529_020665; 2-oxoglutarate dehydrogenase E2 component (dihydrolipoamide succinyltransferase): K529_020690.
  D-Glutamate <=> D-Glutamine. D-Glutamine + H2O <=> D-Glutamate + Ammonia (R01579, EC 3.5.1.2). Catalysed by phosphoribosylformylglycinamidine synthase subunit PurQ / glutaminase: K529_006250.
  Succinate semialdehyde <=> 2,4-Dihydroxyhept-2-enedioate. Succinate semialdehyde + Pyruvate <=> 2,4-Dihydroxyhept-2-enedioate (R01647, EC 4.1.2.52). Catalysed by 4-hydroxy-2-oxoheptanedioate aldolase: K529_009260, K529_017835.
  2-Methylpropanoyl-CoA <=> 2-Methylprop-2-enoyl-CoA. 2-Methylpropanoyl-CoA + Acceptor <=> 2-Methylprop-2-enoyl-CoA + Reduced acceptor (R02661, EC 1.3.8.7). Catalysed by acyl-CoA dehydrogenase: K529_013710, K529_022050.
  2-Methylprop-2-enoyl-CoA <=> (S)-3-Hydroxyisobutyryl-CoA. 2-Methylprop-2-enoyl-CoA + H2O <=> (S)-3-Hydroxyisobutyryl-CoA (R04224, EC 4.2.1.17). Catalysed by 3-hydroxyacyl-CoA dehydrogenase / enoyl-CoA hydratase / 3-hydroxybutyryl-CoA epimerase: K529_005765.
  (S)-3-Hydroxyisobutyrate <=> (S)-Methylmalonate semialdehyde. (S)-3-Hydroxyisobutyrate + NAD+ <=> (S)-Methylmalonate semialdehyde + NADH + H+ (R05066, EC 1.1.1.31). Catalysed by 3-hydroxyisobutyrate dehydrogenase: K529_007880, K529_010990.
  (S)-Methylmalonate semialdehyde <=> Propanoyl-CoA. (S)-Methylmalonate semialdehyde + CoA + NAD+ <=> Propanoyl-CoA + CO2 + NADH + H+ (R00935, EC 1.2.1.27). Catalysed by malonate-semialdehyde dehydrogenase (acetylating) / methylmalonate-semialdehyde dehydrogenase: K529_007855.
  (S)-Methylmalonate semialdehyde <=> Methylmalonate. (S)-Methylmalonate semialdehyde + NAD+ + H2O <=> Methylmalonate + NADH + H+ (R03869, EC 1.2.1.3). Catalysed by aldehyde dehydrogenase (NAD+): K529_000435, K529_000550, K529_009330, K529_019960.
  2-Methylpropanoyl-CoA <=> [Dihydrolipoyllysine-residue (2-methylpropanoyl)transferase] S-(2-methylpropanoyl)dihydrolipoyllysine. 2-Methylpropanoyl-CoA + Enzyme N6-(dihydrolipoyl)lysine <=> CoA + [Dihydrolipoyllysine-residue (2-methylpropanoyl)transferase] S-(2-methylpropanoyl)dihydrolipoyllysine (R02662, EC 2.3.1.168). Catalysed by 2-oxoisovalerate dehydrogenase E2 component (dihydrolipoyl transacylase): K529_013605.
  D-Phenylalanine <=> Phenylpyruvate. D-Phenylalanine + H2O + Quinone <=> Phenylpyruvate + Ammonia + Hydroquinone (R01374, EC 1.4.5.1). Catalysed by D-amino-acid dehydrogenase: K529_003105.
  Phenylpyruvate <=> 2-Hydroxyphenylacetate. Phenylpyruvate + Oxygen <=> 2-Hydroxyphenylacetate + CO2 (R01372, EC 1.13.11.27). Catalysed by 4-hydroxyphenylpyruvate dioxygenase: K529_010480.
  D-Phenylalanine <=> Phenylpyruvate. D-Phenylalanine + 2-Oxoglutarate <=> Phenylpyruvate + D-Glutamate (R01582, EC 2.6.1.21). Catalysed by D-alanine transaminase: K529_018945.
  2-Phenylacetamide <=> Phenylacetic acid. 2-Phenylacetamide + H2O <=> Phenylacetic acid + Ammonia (R02540, EC 3.5.1.4). Catalysed by amidase: K529_005660, K529_009055, K529_016605.
  3-Fumarylpyruvate <=> Fumarate + Pyruvate. 3-Fumarylpyruvate + H2O <=> Fumarate + Pyruvate (R01085, EC 3.7.1.20). Catalysed by fumarylpyruvate hydrolase: K529_001890.
  L-Phenylalanine <=> 2-Phenylacetamide. L-Phenylalanine + Oxygen <=> 2-Phenylacetamide + CO2 (R00698, EC 1.11.1.21). Catalysed by catalase-peroxidase: K529_013685.
  L-Phenylalanine <=> Phenethylamine. L-Phenylalanine <=> Phenethylamine + CO2 (R00699, EC 4.1.1.28). Catalysed by aromatic-L-amino-acid/L-tryptophan decarboxylase: K529_017820.
  Mandelonitrile <=> Prunasin. Prunasin + H2O <=> Mandelonitrile + D-Glucose (R02558, EC 3.2.1.21). Catalysed by beta-glucosidase: K529_020025.
  Prunasin <=> Amygdalin. Prunasin + D-Glucose <=> Amygdalin + H2O (R02985, EC 3.2.1.21). Catalysed by beta-glucosidase: K529_020025.
  Quercetin <=> Isoquercitrin. Isoquercitrin + H2O <=> Quercetin + beta-D-Glucose (R13065, EC 3.2.1.21). Catalysed by beta-glucosidase: K529_020025.
  4-Coumaryl alcohol <=> p-Hydroxyphenyl lignin (R04007, EC 1.11.1.21). Catalysed by catalase-peroxidase: K529_013685.
  Coniferyl alcohol <=> Guaiacyl lignin (R02596, EC 1.11.1.21). Catalysed by catalase-peroxidase: K529_013685.
  Sinapyl alcohol <=> Syringyl lignin (R03919, EC 1.11.1.21). Catalysed by catalase-peroxidase: K529_013685.
  Itaconate <=> Itaconyl-CoA. ATP + Itaconate + CoA <=> ADP + Orthophosphate + Itaconyl-CoA (R02404, EC 6.2.1.5). Catalysed by succinyl-CoA synthetase alpha subunit: K529_020700; succinyl-CoA synthetase beta subunit: sucC.
  2-Deoxy-5-keto-D-gluconic acid 6-phosphate <=> 2-Deoxy-5-keto-D-gluconic acid. 2-Deoxy-5-keto-D-gluconic acid + ATP <=> 2-Deoxy-5-keto-D-gluconic acid 6-phosphate + ADP (R05661, EC 2.7.1.92). Catalysed by 5-dehydro-2-deoxygluconokinase: K529_012710.
  D-Ribulose 5-phosphate <=> D-Ribulose. ATP + D-Ribulose <=> ADP + D-Ribulose 5-phosphate (R01526, EC 2.7.1.47). Catalysed by D-ribulokinase: K529_015680.
  D-Ribulose <=> Ribitol. Ribitol + NAD+ <=> D-Ribulose + NADH + H+ (R01895, EC 1.1.1.56). Catalysed by ribitol 2-dehydrogenase: K529_018695.
  GTP <=> GMP. GTP + H2O <=> GMP + Diphosphate (R00426, EC 3.6.1.9). Catalysed by nucleoside triphosphate diphosphatase: K529_008715.
  GTP <=> Guanosine 3'-diphosphate 5'-triphosphate. ATP + GTP <=> AMP + Guanosine 3'-diphosphate 5'-triphosphate (R00429, EC 2.7.6.5). Catalysed by GTP diphosphokinase / guanosine-3',5'-bis(diphosphate) 3'-diphosphatase: K529_012320.
  Guanosine 3'-diphosphate 5'-triphosphate <=> Guanosine 3',5'-bis(diphosphate). Guanosine 3'-diphosphate 5'-triphosphate + H2O <=> Guanosine 3',5'-bis(diphosphate) + Orthophosphate (R03409, EC 3.6.1.11, 3.6.1.40). Catalysed by exopolyphosphatase / guanosine-5'-triphosphate,3'-diphosphate pyrophosphatase: K529_004835, K529_007405.
  Guanosine 3',5'-bis(diphosphate) <=> GDP. Guanosine 3',5'-bis(diphosphate) + H2O <=> GDP + Diphosphate (R00336, EC 3.1.7.2). Catalysed by GTP diphosphokinase / guanosine-3',5'-bis(diphosphate) 3'-diphosphatase: K529_012320.
  GDP <=> GTP. GTP + Pyruvate <=> GDP + Phosphoenolpyruvate (R00430, EC 2.7.1.40). Catalysed by pyruvate kinase: K529_012050.
  GTP <=> 3',5'-Cyclic GMP. GTP <=> 3',5'-Cyclic GMP + Diphosphate (R00434, EC 4.6.1.1). Catalysed by adenylate cyclase: K529_000590, K529_010310, K529_012030, K529_012590, K529_012820, K529_012850.
  Guanine <=> GMP. GMP + Diphosphate <=> Guanine + 5-Phospho-alpha-D-ribose 1-diphosphate (R01229, EC 2.4.2.22, 2.4.2.8). Catalysed by hypoxanthine phosphoribosyltransferase: K529_006730; xanthine phosphoribosyltransferase: K529_007650.
  Xanthine <=> Xanthosine 5'-phosphate. Xanthosine 5'-phosphate + Diphosphate <=> Xanthine + 5-Phospho-alpha-D-ribose 1-diphosphate (R02142, EC 2.4.2.22, 2.4.2.8). Catalysed by hypoxanthine phosphoribosyltransferase: K529_006730; xanthine phosphoribosyltransferase: K529_007650.
  Xanthosine 5'-phosphate <=> Xanthosine. Xanthosine 5'-phosphate + H2O <=> Xanthosine + Orthophosphate (R02719, EC 3.1.3.5). Catalysed by 5'/3'-nucleotidase: K529_005215; 5'-nucleotidase / UDP-sugar diphosphatase: K529_005835.
  Xanthosine <=> Xanthine. Xanthosine + Orthophosphate <=> Xanthine + alpha-D-Ribose 1-phosphate (R02297, EC 2.4.2.1). Catalysed by purine-nucleoside phosphorylase: K529_020825.
  dGTP <=> dGMP. dGTP + H2O <=> dGMP + Diphosphate (R01855, EC 3.6.1.-). Catalysed by XTP/dITP diphosphohydrolase: K529_014620.
  dGTP <=> Deoxyguanosine. dGTP + H2O <=> Deoxyguanosine + Triphosphate (R01856, EC 3.1.5.1). Catalysed by dGTPase: K529_008890, K529_018395.
  Deoxyguanosine <=> dGMP. dGMP + H2O <=> Deoxyguanosine + Orthophosphate (R01968, EC 3.1.3.5, 3.1.3.89). Catalysed by 5'/3'-nucleotidase: K529_005215; 5'-nucleotidase: K529_014445; 5'-nucleotidase / UDP-sugar diphosphatase: K529_005835.
  Deoxyguanosine <=> Guanine. Deoxyguanosine + Orthophosphate <=> Guanine + 2-Deoxy-D-ribose 1-phosphate (R01969, EC 2.4.2.1). Catalysed by purine-nucleoside phosphorylase: K529_020825.
  Dihydrofolate <=> Folate. Dihydrofolate + NAD+ <=> Folate + NADH + H+ (R02235, EC 1.5.1.3). Catalysed by dihydrofolate reductase: K529_021285.
  Folate <=> Tetrahydrofolate. Tetrahydrofolate + 2 NAD+ <=> Folate + 2 NADH + 2 H+ (R00937, EC 1.5.1.3). Catalysed by dihydrofolate reductase: K529_021285.
  Folinic acid <=> 5,10-Methenyltetrahydrofolate. ATP + Folinic acid + H+ <=> ADP + Orthophosphate + 5,10-Methenyltetrahydrofolate (R02301, EC 6.3.3.2). Catalysed by 5-formyltetrahydrofolate cyclo-ligase: K529_004585.
  Tetrahydrofolate <=> 10-Formyltetrahydrofolate. L-Methionyl-tRNA + 10-Formyltetrahydrofolate <=> Tetrahydrofolate + N-Formylmethionyl-tRNA (R03940, EC 2.1.2.9). Catalysed by methionyl-tRNA formyltransferase: K529_012380.
  Tetrahydrofolate <=> 5,10-Methenyltetrahydrofolate. 5'-Phosphoribosylglycinamide + 5,10-Methenyltetrahydrofolate + H2O <=> 5'-Phosphoribosyl-N-formylglycinamide + Tetrahydrofolate (R04326, EC 2.1.2.2). Catalysed by phosphoribosylglycinamide formyltransferase 1: K529_006190.
  Folate <=> Tetrahydrofolate. Tetrahydrofolate + 2 NADP+ <=> Folate + 2 NADPH + 2 H+ (R00940, EC 1.5.1.3). Catalysed by dihydrofolate reductase: K529_021285.
  Dihydrofolate <=> Folate. Dihydrofolate + NADP+ <=> Folate + NADPH + H+ (R02236, EC 1.5.1.3). Catalysed by dihydrofolate reductase: K529_021285.
  L-Methionine <=> Methanethiol. O-Acetyl-L-homoserine + Methanethiol <=> L-Methionine + Acetate (R00651, EC 2.5.1.49). Catalysed by O-acetylhomoserine (thiol)-lyase: K529_010465.
  Thiosulfate <=> Sulfite. Thiosulfate + Cyanide ion <=> Sulfite + Thiocyanate (R01931, EC 2.8.1.1). Catalysed by thiosulfate/3-mercaptopyruvate sulfurtransferase: sseA.
  AMP <=> Adenine. AMP + H2O <=> Adenine + D-Ribose 5-phosphate (R00182, EC 3.2.2.4). Catalysed by AMP nucleosidase: K529_013735.
  Adenosine <=> Adenine. Adenosine + Orthophosphate <=> Adenine + alpha-D-Ribose 1-phosphate (R01561, EC 2.4.2.1). Catalysed by purine-nucleoside phosphorylase: K529_020825; purine-nucleoside/S-methyl-5'-thioadenosine phosphorylase / adenosine deaminase: K529_010290.
  AMP <=> Adenine. AMP + Diphosphate <=> Adenine + 5-Phospho-alpha-D-ribose 1-diphosphate (R00190, EC 2.4.2.7). Catalysed by adenine phosphoribosyltransferase: K529_011070.
  ATP <=> AMP. ATP + H2O <=> AMP + Diphosphate (R00087, EC 3.6.1.9). Catalysed by nucleoside triphosphate diphosphatase: K529_008715.
  ATP <=> 3',5'-Cyclic AMP. ATP <=> 3',5'-Cyclic AMP + Diphosphate (R00089, EC 4.6.1.1). Catalysed by adenylate cyclase: K529_000590, K529_010310, K529_012030, K529_012590, K529_012820, K529_012850.
  3',5'-Cyclic AMP <=> AMP. 3',5'-Cyclic AMP + H2O <=> AMP (R00191, EC 3.1.4.53). Catalysed by 3',5'-cyclic-AMP phosphodiesterase: K529_018745, K529_019990.
  dATP <=> dADP. dATP + Pyruvate <=> dADP + Phosphoenolpyruvate (R01138, EC 2.7.1.40). Catalysed by pyruvate kinase: K529_012050.
  dADP <=> dAMP. ATP + dAMP <=> ADP + dADP (R01547, EC 2.7.4.3). Catalysed by adenylate kinase: K529_001115, K529_006130.
  dAMP <=> Deoxyadenosine. dAMP + H2O <=> Deoxyadenosine + Orthophosphate (R02088, EC 3.1.3.5, 3.1.3.89). Catalysed by 5'/3'-nucleotidase: K529_005215; 5'-nucleotidase: K529_014445; 5'-nucleotidase / UDP-sugar diphosphatase: K529_005835.
  Deoxyadenosine <=> Adenine. Deoxyadenosine + Orthophosphate <=> Adenine + 2-Deoxy-D-ribose 1-phosphate (R02557, EC 2.4.2.1). Catalysed by purine-nucleoside phosphorylase: K529_020825.
  Methanesulfonic acid <=> Sulfite. Methanesulfonic acid + Reduced FMN + Oxygen <=> FMN + Sulfite + H2O + Formaldehyde (R10206, EC 1.14.14.34, 1.14.14.5). Catalysed by alkanesulfonate monooxygenase: K529_022045.
  L-Methionine <=> Methanethiol. L-Methionine + H2O <=> Methanethiol + Ammonia + 2-Oxobutanoate (R00654, EC 4.4.1.11). Catalysed by methionine-gamma-lyase: K529_013395.
  L-Methionine <=> L-Methionine S-oxide. L-Methionine + Thioredoxin disulfide + H2O <=> L-Methionine S-oxide + Thioredoxin (R02025, EC 1.8.4.14). Catalysed by L-methionine (R)-S-oxide reductase: K529_000395.
  Cob(I)yrinate a,c diamide <=> Adenosyl cobyrinate a,c diamide. Cob(I)yrinate a,c diamide + ATP <=> Adenosyl cobyrinate a,c diamide + Triphosphate (R05220, EC 2.5.1.17). Catalysed by cob(I)alamin adenosyltransferase: K529_000800; cob(I)alamin adenosyltransferase: K529_002825.
  1-(5'-Phosphoribosyl)-5-amino-4-imidazolecarboxamide <=> 5-Amino-4-imidazolecarboxyamide. 1-(5'-Phosphoribosyl)-5-amino-4-imidazolecarboxamide + Diphosphate <=> 5-Amino-4-imidazolecarboxyamide + 5-Phospho-alpha-D-ribose 1-diphosphate (R04378, EC 2.4.2.7). Catalysed by adenine phosphoribosyltransferase: K529_011070.
